output_orthofinder_from_UTI89 (PaulineGHG/aucomana): stearate biosynthesis II (bacteria and plants)
Organism: an organism or community that the file does not name
5 reactions and 8 genes.

- stearate + CoA + ATP → stearoyl-CoA + AMP + diphosphate in the cytosol. long chain fatty acid CoA-ligase, encoded by (ECIAI1_2702) or (ECIAI1_1874).
- a palmitoyl-[acp] + a malonyl-[acp] + H+ → a 3-oxooctadecanoyl-[acp] + CO2 + a soluble [acyl-carrier protein] in the cytosol. 3-oxo-stearoyl-[acyl-carrier protein] synthase, encoded by (ECIAI1_2400) or (ECIAI1_1126) or (ECIAI1_1130).
- a 3-oxooctadecanoyl-[acp] + NADPH + H+ → a (3R)-3-hydroxyoctadecanoyl-[acp] + NADP+ in the cytosol. 3-oxo-stearoyl-[acyl-carrier protein] reductase, encoded by ECIAI1_1128.
- a (3R)-3-hydroxyoctadecanoyl-[acp] → a (2E)-octadec-2-enoyl-[acp] + H2O in the cytosol. 3-hydroxydecanoyl-[acyl-carrier-protein] dehydratase, encoded by ECIAI1_0995.
- a (2E)-octadec-2-enoyl-[acp] + NADH + H+ → a stearoyl-[acp] + NAD+ in the cytosol. trans-octadec-2-enoyl-[acyl-carrier-protein] reductase, encoded by ECIAI1_1313.